One subsystem of TRUNC_100 (petemeng/metagenomics-best-practices), a genome-scale metabolic model of an organism or community that the file does not name: 3 reactions and 2 genes.

- 4-Methyl-5--2-phosphoethyl-thiazole + 4-Amino-2-methyl-5-diphosphomethylpyrimidine → PPi + Thiamine phosphate in the cytosol. 2-methyl-4-amino-5-hydroxymethylpyrimidine-diphosphate:4-methyl-5-(2-phosphoethyl)-thiazole 2-methyl-4-aminopyridine-5-methenyltransferase (EC 2.5.1.3), encoded by TRUNC_100__k141_50134_99.
- H+ + ATP + Thiamine phosphate → TPP + ADP in the cytosol. ATP:thiamin-phosphate phosphotransferase (EC 2.7.4.16), encoded by TRUNC_100__k141_20443_24.
- H+ + 4-Amino-2-methyl-5-diphosphomethylpyrimidine + 2-(2-Carboxy-4-methylthiazol-5-yl)ethyl phosphate → CO2 + PPi + Thiamine phosphate in the cytosol. thiamine-phosphate diphosphorylase (EC 2.5.1.3), encoded by TRUNC_100__k141_50134_99.

Genes: TRUNC_100__k141_20443_24, TRUNC_100__k141_50134_99

Subsystem: thiamine diphosphate biosynthesis I (E. coli)